Pathway: Biosynthesis of secondary metabolites - Synechococcus sp. CC9902 (part 1 of 3)
KEGG pathway sye01110
Organism: Synechococcus sp. CC9902 (Prokaryotes > Bacteria > Cyanobacteriota > Synechococcus)
Genes are placed on KEGG's reference pathway by orthology. The organism may not use every step.
Class: Pathway map

## Lycopene biosynthesis, geranylgeranyl-PP => lycopene (module M00097, complete in this genome)
1) Geranylgeranyl diphosphate <=> Prephytoene diphosphate. 2 Geranylgeranyl diphosphate <=> Diphosphate + Prephytoene diphosphate (R02065, EC 2.5.1.32). Catalysed by 15-cis-phytoene synthase: Syncc9902_0299.
2) Prephytoene diphosphate <=> 15-cis-Phytoene. Prephytoene diphosphate <=> Diphosphate + 15-cis-Phytoene (R04218, EC 2.5.1.32). Catalysed by 15-cis-phytoene synthase: Syncc9902_0299.
3) 15-cis-Phytoene <=> 15,9'-dicis-Phytofluene. 15-cis-Phytoene + Plastoquinone <=> 15,9'-dicis-Phytofluene + Plastoquinol (R09653, EC 1.3.5.5). Catalysed by 15-cis-phytoene desaturase: Syncc9902_0298.
4) 15,9'-dicis-Phytofluene <=> 9,15,9'-tricis-zeta-Carotene. 15,9'-dicis-Phytofluene + Plastoquinone <=> 9,15,9'-tricis-zeta-Carotene + Plastoquinol (R09654, EC 1.3.5.5). Catalysed by 15-cis-phytoene desaturase: Syncc9902_0298.
5) 9,15,9'-tricis-zeta-Carotene <=> 9,9'-dicis-zeta-Carotene (R09655, EC 5.2.1.12). Catalysed by zeta-carotene isomerase: Syncc9902_0294.
6) 9,9'-dicis-zeta-Carotene <=> 7,9,9'-tricis-Neurosporene. 9,9'-dicis-zeta-Carotene + Quinone <=> 7,9,9'-tricis-Neurosporene + Hydroquinone (R09656, EC 1.3.5.6). Catalysed by zeta-carotene desaturase: Syncc9902_0335.
7) 7,9,9'-tricis-Neurosporene <=> 7,9,7',9'-tetracis-Lycopene. 7,9,9'-tricis-Neurosporene + Quinone <=> 7,9,7',9'-tetracis-Lycopene + Hydroquinone (R09658, EC 1.3.5.6). Catalysed by zeta-carotene desaturase: Syncc9902_0335.
8) 7,9,7',9'-tetracis-Lycopene <=> Lycopene (R07512, EC 5.2.1.13). Catalysed by prolycopene isomerase: Syncc9902_1423.
9) From the product of step 2: 15-cis-Phytoene <=> all-trans-Phytofluene. Reaction R09692. No gene is listed for this step.
10) all-trans-Phytofluene <=> all-trans-zeta-Carotene. all-trans-Phytofluene + Acceptor <=> all-trans-zeta-Carotene + Reduced acceptor (R04787, EC 1.3.5.5). Catalysed by 15-cis-phytoene desaturase: Syncc9902_0298.
11) all-trans-zeta-Carotene <=> all-trans-Neurosporene. all-trans-zeta-Carotene + Reduced acceptor + Oxygen <=> all-trans-Neurosporene + 2 H2O + Acceptor (R04798, EC 1.3.5.6). Catalysed by zeta-carotene desaturase: Syncc9902_0335.
12) all-trans-Neurosporene <=> Lycopene. all-trans-Neurosporene + Reduced acceptor + Oxygen <=> Lycopene + Acceptor + 2 H2O (R04800, EC 1.3.5.6). Catalysed by zeta-carotene desaturase: Syncc9902_0335.

## Valine/isoleucine biosynthesis, pyruvate => valine / 2-oxobutanoate => isoleucine (module M00019, complete in this genome)
1) Pyruvate <=> (S)-2-Acetolactate. (S)-2-Acetolactate + CO2 <=> 2 Pyruvate (R00226, EC 2.2.1.6). Catalysed by acetolactate synthase I/II/III large subunit: Syncc9902_1642; acetolactate synthase I/III small subunit: Syncc9902_0671.
2) (S)-2-Acetolactate <=> 3-Hydroxy-3-methyl-2-oxobutanoic acid (R05071, EC 1.1.1.86). Catalysed by ketol-acid reductoisomerase: Syncc9902_1550.
3) 3-Hydroxy-3-methyl-2-oxobutanoic acid <=> (R)-2,3-Dihydroxy-3-methylbutanoate. (R)-2,3-Dihydroxy-3-methylbutanoate + NADP+ <=> 3-Hydroxy-3-methyl-2-oxobutanoic acid + NADPH + H+ (R04440, EC 1.1.1.86). Catalysed by ketol-acid reductoisomerase: Syncc9902_1550.
* Alternative to steps 2-3: (S)-2-Acetolactate => (R)-2,3-Dihydroxy-3-methylbutanoate. (R)-2,3-Dihydroxy-3-methylbutanoate + NADP+ <=> (S)-2-Acetolactate + NADPH + H+ (R04439, EC 1.1.1.86). Catalysed by ketol-acid reductoisomerase: Syncc9902_1550.
4) (R)-2,3-Dihydroxy-3-methylbutanoate <=> 3-Methyl-2-oxobutanoic acid. (R)-2,3-Dihydroxy-3-methylbutanoate <=> 3-Methyl-2-oxobutanoic acid + H2O (R04441, EC 4.2.1.9). Catalysed by dihydroxy-acid dehydratase: Syncc9902_1222.
5) 3-Methyl-2-oxobutanoic acid <=> L-Valine. L-Valine + 2-Oxoglutarate <=> 3-Methyl-2-oxobutanoic acid + L-Glutamate (R01214, EC 2.6.1.42). Catalysed by branched-chain amino acid aminotransferase: Syncc9902_1122.
6) New starting compound: 2-Oxobutanoate <=> (S)-2-Aceto-2-hydroxybutanoate. Pyruvate + 2-Oxobutanoate <=> (S)-2-Aceto-2-hydroxybutanoate + CO2 (R08648, EC 2.2.1.6). Catalysed by acetolactate synthase I/II/III large subunit: Syncc9902_1642; acetolactate synthase I/III small subunit: Syncc9902_0671.
7) (S)-2-Aceto-2-hydroxybutanoate <=> (R)-3-Hydroxy-3-methyl-2-oxopentanoate (R05069, EC 1.1.1.86). Catalysed by ketol-acid reductoisomerase: Syncc9902_1550.
8) (R)-3-Hydroxy-3-methyl-2-oxopentanoate <=> (R)-2,3-Dihydroxy-3-methylpentanoate. (R)-2,3-Dihydroxy-3-methylpentanoate + NADP+ <=> (R)-3-Hydroxy-3-methyl-2-oxopentanoate + NADPH + H+ (R05068, EC 1.1.1.86). Catalysed by ketol-acid reductoisomerase: Syncc9902_1550.
9) (R)-2,3-Dihydroxy-3-methylpentanoate <=> (S)-3-Methyl-2-oxopentanoic acid. (R)-2,3-Dihydroxy-3-methylpentanoate <=> (S)-3-Methyl-2-oxopentanoic acid + H2O (R05070, EC 4.2.1.9). Catalysed by dihydroxy-acid dehydratase: Syncc9902_1222.
10) (S)-3-Methyl-2-oxopentanoic acid <=> L-Isoleucine. L-Isoleucine + 2-Oxoglutarate <=> (S)-3-Methyl-2-oxopentanoic acid + L-Glutamate (R02199, EC 2.6.1.42). Catalysed by branched-chain amino acid aminotransferase: Syncc9902_1122.

## Heme biosynthesis, plants and bacteria, glutamate => heme (module M00121, complete in this genome)
1) L-Glutamate <=> L-Glutamyl-tRNA(Glu). tRNA(Glu) + L-Glutamate + ATP <=> L-Glutamyl-tRNA(Glu) + Diphosphate + AMP (R05578, EC 6.1.1.17). Catalysed by glutamyl-tRNA synthetase: Syncc9902_0580, Syncc9902_1719.
2) L-Glutamyl-tRNA(Glu) <=> (S)-4-Amino-5-oxopentanoate. L-Glutamyl-tRNA(Glu) + NADPH + H+ <=> (S)-4-Amino-5-oxopentanoate + tRNA(Glu) + NADP+ (R04109, EC 1.2.1.70). Catalysed by glutamyl-tRNA reductase: Syncc9902_1228.
3) (S)-4-Amino-5-oxopentanoate <=> 5-Aminolevulinate. 5-Aminolevulinate <=> (S)-4-Amino-5-oxopentanoate (R02272, EC 5.4.3.8). Catalysed by glutamate-1-semialdehyde 2,1-aminomutase: Syncc9902_0092, Syncc9902_1701.
4) 5-Aminolevulinate <=> Porphobilinogen. 2 5-Aminolevulinate <=> Porphobilinogen + 2 H2O (R00036, EC 4.2.1.24). Catalysed by porphobilinogen synthase: Syncc9902_1828.
5) Porphobilinogen <=> Hydroxymethylbilane. 4 Porphobilinogen + H2O <=> Hydroxymethylbilane + 4 Ammonia (R00084, EC 2.5.1.61). Catalysed by hydroxymethylbilane synthase: Syncc9902_1680.
6) Hydroxymethylbilane <=> Uroporphyrinogen III. Hydroxymethylbilane <=> Uroporphyrinogen III + H2O (R03165, EC 4.2.1.75). Catalysed by uroporphyrinogen-III synthase: Syncc9902_0338.
7) Uroporphyrinogen III <=> Coproporphyrinogen III. Uroporphyrinogen III <=> Coproporphyrinogen III + 4 CO2 (R03197, EC 4.1.1.37). Catalysed by uroporphyrinogen decarboxylase: Syncc9902_0918.
8) Coproporphyrinogen III <=> Protoporphyrinogen IX. Coproporphyrinogen III + Oxygen <=> Protoporphyrinogen IX + 2 CO2 + 2 H2O (R03220, EC 1.3.3.3). Catalysed by coproporphyrinogen III oxidase: Syncc9902_1926.
9) Protoporphyrinogen IX => Protoporphyrin. Protoporphyrinogen IX + 3 Acceptor <=> Protoporphyrin + 3 Reduced acceptor (R12605, EC 1.3.99.-). Catalysed by protoporphyrinogen IX oxidase: Syncc9902_1118.
10) Protoporphyrin <=> Heme. Protoporphyrin + Fe2+ <=> Heme + 2 H+ (R00310, EC 4.98.1.1). Catalysed by protoporphyrin/coproporphyrin ferrochelatase: Syncc9902_1643.

## Lysine biosynthesis, DAP aminotransferase pathway, aspartate => lysine (module M00527, complete in this genome)
1) L-Aspartate <=> 4-Phospho-L-aspartate. ATP + L-Aspartate <=> ADP + 4-Phospho-L-aspartate (R00480, EC 2.7.2.4). Catalysed by aspartate kinase: Syncc9902_0068.
2) 4-Phospho-L-aspartate <=> L-Aspartate 4-semialdehyde. L-Aspartate 4-semialdehyde + Orthophosphate + NADP+ <=> 4-Phospho-L-aspartate + NADPH + H+ (R02291, EC 1.2.1.11). Catalysed by aspartate-semialdehyde dehydrogenase: Syncc9902_0064.
3) L-Aspartate 4-semialdehyde <=> (2S,4S)-4-Hydroxy-2,3,4,5-tetrahydrodipicolinate. L-Aspartate 4-semialdehyde + Pyruvate <=> (2S,4S)-4-Hydroxy-2,3,4,5-tetrahydrodipicolinate + H2O (R10147, EC 4.3.3.7). Catalysed by 4-hydroxy-tetrahydrodipicolinate synthase: Syncc9902_0065.
4) (2S,4S)-4-Hydroxy-2,3,4,5-tetrahydrodipicolinate <=> 2,3,4,5-Tetrahydrodipicolinate. 2,3,4,5-Tetrahydrodipicolinate + NAD+ + H2O <=> (2S,4S)-4-Hydroxy-2,3,4,5-tetrahydrodipicolinate + NADH + H+ (R04198, EC 1.17.1.8). Catalysed by 4-hydroxy-tetrahydrodipicolinate reductase: Syncc9902_0826. Alternatively: 2,3,4,5-Tetrahydrodipicolinate + NADP+ + H2O <=> (2S,4S)-4-Hydroxy-2,3,4,5-tetrahydrodipicolinate + NADPH + H+ (R04199, EC 1.17.1.8). Catalysed by 4-hydroxy-tetrahydrodipicolinate reductase: Syncc9902_0826.
5) 2,3,4,5-Tetrahydrodipicolinate <=> LL-2,6-Diaminoheptanedioate. LL-2,6-Diaminoheptanedioate + 2-Oxoglutarate <=> 2,3,4,5-Tetrahydrodipicolinate + L-Glutamate + H2O (R07613, EC 2.6.1.83). Catalysed by LL-diaminopimelate aminotransferase: Syncc9902_2031.
6) LL-2,6-Diaminoheptanedioate <=> meso-2,6-Diaminoheptanedioate (R02735, EC 5.1.1.7). Catalysed by diaminopimelate epimerase: Syncc9902_1107.
7) meso-2,6-Diaminoheptanedioate <=> L-Lysine. meso-2,6-Diaminoheptanedioate <=> L-Lysine + CO2 (R00451, EC 4.1.1.20). Catalysed by diaminopimelate decarboxylase: Syncc9902_1391.

## Threonine biosynthesis, aspartate => homoserine => threonine (module M00018, complete in this genome)
1) L-Aspartate <=> 4-Phospho-L-aspartate. Reaction R00480 (Syncc9902_0068), as in step 1 of module M00527.
2) 4-Phospho-L-aspartate <=> L-Aspartate 4-semialdehyde. Reaction R02291 (Syncc9902_0064), as in step 2 of module M00527.
3) L-Aspartate 4-semialdehyde <=> L-Homoserine. L-Homoserine + NAD+ <=> L-Aspartate 4-semialdehyde + NADH + H+ (R01773, EC 1.1.1.3). Catalysed by homoserine dehydrogenase: Syncc9902_0704. Alternatively: L-Homoserine + NADP+ <=> L-Aspartate 4-semialdehyde + NADPH + H+ (R01775, EC 1.1.1.3). Catalysed by homoserine dehydrogenase: Syncc9902_0704.
4) L-Homoserine <=> O-Phospho-L-homoserine. ATP + L-Homoserine <=> ADP + O-Phospho-L-homoserine (R01771, EC 2.7.1.39). Catalysed by homoserine kinase: Syncc9902_0932.
5) O-Phospho-L-homoserine <=> L-Threonine. O-Phospho-L-homoserine + H2O <=> L-Threonine + Orthophosphate (R01466, EC 4.2.3.1). Catalysed by threonine synthase: Syncc9902_2321.

## Leucine biosynthesis, 2-oxoisovalerate => 2-oxoisocaproate (module M00432, complete in this genome)
1) 3-Methyl-2-oxobutanoic acid + Acetyl-CoA <=> alpha-Isopropylmalate. alpha-Isopropylmalate + CoA <=> Acetyl-CoA + 3-Methyl-2-oxobutanoic acid + H2O (R01213, EC 2.3.3.13). Catalysed by 2-isopropylmalate synthase: Syncc9902_0727.
2) alpha-Isopropylmalate <=> (2R,3S)-3-Isopropylmalate. alpha-Isopropylmalate <=> 2-Isopropylmaleate + H2O (R03968, EC 4.2.1.33). Catalysed by 3-isopropylmalate/(R)-2-methylmalate dehydratase large subunit: Syncc9902_2088; 3-isopropylmalate/(R)-2-methylmalate dehydratase small subunit: Syncc9902_2087. Then: (2R,3S)-3-Isopropylmalate <=> 2-Isopropylmaleate + H2O (R04001, EC 4.2.1.33). Catalysed by 3-isopropylmalate/(R)-2-methylmalate dehydratase large subunit: Syncc9902_2088; 3-isopropylmalate/(R)-2-methylmalate dehydratase small subunit: Syncc9902_2087.
3) (2R,3S)-3-Isopropylmalate => 4-Methyl-2-oxopentanoate. (2R,3S)-3-Isopropylmalate + NAD+ <=> (2S)-2-Isopropyl-3-oxosuccinate + NADH + H+ (R04426, EC 1.1.1.85). Catalysed by 3-isopropylmalate dehydrogenase: Syncc9902_0788. Then: 4-Methyl-2-oxopentanoate + CO2 <=> (2S)-2-Isopropyl-3-oxosuccinate (R01652). Non-enzymatic.

## dTDP-L-Rha biosynthesis, Glc-1P => dTDP-L-Rha (module M00793, complete in this genome)
1) D-Glucose 1-phosphate <=> dTDP-glucose. dTTP + D-Glucose 1-phosphate <=> Diphosphate + dTDP-glucose (R02328, EC 2.7.7.24). Catalysed by glucose-1-phosphate thymidylyltransferase: Syncc9902_0637.
2) dTDP-glucose <=> dTDP-4-oxo-6-deoxy-D-glucose. dTDP-glucose <=> dTDP-4-oxo-6-deoxy-D-glucose + H2O (R06513, EC 4.2.1.46). Catalysed by dTDP-glucose 4,6-dehydratase: Syncc9902_0634.
3) dTDP-4-oxo-6-deoxy-D-glucose <=> dTDP-4-dehydro-beta-L-rhamnose (R06514, EC 5.1.3.13). Catalysed by dTDP-4-dehydrorhamnose 3,5-epimerase: Syncc9902_0636.
4) dTDP-4-dehydro-beta-L-rhamnose <=> dTDP-L-rhamnose. dTDP-L-rhamnose + NADP+ <=> dTDP-4-dehydro-beta-L-rhamnose + NADPH + H+ (R02777, EC 1.1.1.133). Catalysed by dTDP-4-dehydrorhamnose reductase: Syncc9902_0085, Syncc9902_0635.

## Zeaxanthin biosynthesis, lycopene => beta-carotene => zeaxanthin (module M01045, complete in this genome)
1) Lycopene <=> gamma-Carotene (R05341, EC 5.5.1.19). Catalysed by lycopene beta-cyclase: Syncc9902_0724.
2) gamma-Carotene <=> beta-Carotene (R03824, EC 5.5.1.19). Catalysed by lycopene beta-cyclase: Syncc9902_0724.
3) beta-Carotene <=> beta-Cryptoxanthin. beta-Carotene + 2 Reduced ferredoxin + H+ + Oxygen <=> beta-Cryptoxanthin + 2 Oxidized ferredoxin + H2O (R07558, EC 1.14.13.-). Catalysed by beta-carotene hydroxylase: Syncc9902_2058.
4) beta-Cryptoxanthin <=> Zeaxanthin. beta-Cryptoxanthin + 2 Reduced ferredoxin + H+ + Oxygen <=> Zeaxanthin + 2 Oxidized ferredoxin + H2O (R07559, EC 1.14.13.-). Catalysed by beta-carotene hydroxylase: Syncc9902_2058.

## Cysteine biosynthesis, serine => cysteine (module M00021, complete in this genome)
1) L-Serine <=> O-Acetyl-L-serine. L-Serine + Acetyl-CoA <=> O-Acetyl-L-serine + CoA (R00586, EC 2.3.1.30). Catalysed by serine O-acetyltransferase: Syncc9902_0129.
2) O-Acetyl-L-serine + Hydrogen sulfide <=> L-Cysteine. O-Acetyl-L-serine + Hydrogen sulfide <=> L-Cysteine + Acetate (R00897, EC 2.5.1.47). Catalysed by cysteine synthase: Syncc9902_0325, Syncc9902_0664.

## Histidine biosynthesis, PRPP => histidine (module M00026, partly present)
1) 5-Phospho-alpha-D-ribose 1-diphosphate <=> 1-(5-Phospho-D-ribosyl)-ATP. 1-(5-Phospho-D-ribosyl)-ATP + Diphosphate <=> ATP + 5-Phospho-alpha-D-ribose 1-diphosphate (R01071, EC 2.4.2.17). Catalysed by ATP phosphoribosyltransferase: Syncc9902_0880; ATP phosphoribosyltransferase regulatory subunit: Syncc9902_1085.
2) 1-(5-Phospho-D-ribosyl)-ATP <=> Phosphoribosyl-AMP. 1-(5-Phospho-D-ribosyl)-ATP + H2O <=> Phosphoribosyl-AMP + Diphosphate (R04035, EC 3.6.1.31). Catalysed by phosphoribosyl-AMP cyclohydrolase / phosphoribosyl-ATP pyrophosphohydrolase: Syncc9902_0909.
3) Phosphoribosyl-AMP <=> 5-(5-Phospho-D-ribosylaminoformimino)-1-(5-phosphoribosyl)-imidazole-4-carboxamide. Phosphoribosyl-AMP + H2O <=> 5-(5-Phospho-D-ribosylaminoformimino)-1-(5-phosphoribosyl)-imidazole-4-carboxamide (R04037, EC 3.5.4.19). Catalysed by phosphoribosyl-AMP cyclohydrolase / phosphoribosyl-ATP pyrophosphohydrolase: Syncc9902_0909.
4) 5-(5-Phospho-D-ribosylaminoformimino)-1-(5-phosphoribosyl)-imidazole-4-carboxamide <=> N-(5'-Phospho-D-1'-ribulosylformimino)-5-amino-1-(5''-phospho-D-ribosyl)-4-imidazolecarboxamide (R04640, EC 5.3.1.16). Catalysed by phosphoribosylformimino-5-aminoimidazole carboxamide ribotide isomerase: Syncc9902_0777.
5) N-(5'-Phospho-D-1'-ribulosylformimino)-5-amino-1-(5''-phospho-D-ribosyl)-4-imidazolecarboxamide <=> D-erythro-1-(Imidazol-4-yl)glycerol 3-phosphate. N-(5'-Phospho-D-1'-ribulosylformimino)-5-amino-1-(5''-phospho-D-ribosyl)-4-imidazolecarboxamide + L-Glutamine <=> D-erythro-1-(Imidazol-4-yl)glycerol 3-phosphate + 1-(5'-Phosphoribosyl)-5-amino-4-imidazolecarboxamide + L-Glutamate (R04558, EC 4.3.2.10). Catalysed by imidazole glycerol-phosphate synthase subunit HisF: Syncc9902_1571; imidazole glycerol-phosphate synthase subunit HisH: Syncc9902_0719.
6) D-erythro-1-(Imidazol-4-yl)glycerol 3-phosphate <=> 3-(Imidazol-4-yl)-2-oxopropyl phosphate. D-erythro-1-(Imidazol-4-yl)glycerol 3-phosphate <=> 3-(Imidazol-4-yl)-2-oxopropyl phosphate + H2O (R03457, EC 4.2.1.19). Catalysed by imidazoleglycerol-phosphate dehydratase: Syncc9902_0247.
7) 3-(Imidazol-4-yl)-2-oxopropyl phosphate <=> L-Histidinol phosphate. L-Histidinol phosphate + 2-Oxoglutarate <=> 3-(Imidazol-4-yl)-2-oxopropyl phosphate + L-Glutamate (R03243, EC 2.6.1.9). Catalysed by histidinol-phosphate aminotransferase: Syncc9902_2133.
8) L-Histidinol phosphate <=> L-Histidinol. Reaction R03013. No gene is listed for this step.
9) L-Histidinol <=> L-Histidinal. L-Histidinol + NAD+ <=> L-Histidinal + NADH + H+ (R03012, EC 1.1.1.23). Catalysed by histidinol dehydrogenase: Syncc9902_0602.
10) L-Histidinal <=> L-Histidine. L-Histidinal + H2O + NAD+ <=> L-Histidine + NADH + H+ (R01163, EC 1.1.1.23). Catalysed by histidinol dehydrogenase: Syncc9902_0602.

## Phylloquinone biosynthesis, chorismate (+ phytyl-PP) => phylloquinol (module M00932, partly present)
1) Chorismate <=> Isochorismate (R01717, EC 5.4.4.2). Catalysed by menaquinone-specific isochorismate synthase: Syncc9902_2120.
2) Isochorismate <=> 2-Succinyl-5-enolpyruvyl-6-hydroxy-3-cyclohexene-1-carboxylate. Isochorismate + 2-Oxoglutarate <=> 2-Succinyl-5-enolpyruvyl-6-hydroxy-3-cyclohexene-1-carboxylate + CO2 (R08165, EC 2.2.1.9). Catalysed by 2-succinyl-5-enolpyruvyl-6-hydroxy-3-cyclohexene-1-carboxylate synthase: Syncc9902_1334.
3) 2-Succinyl-5-enolpyruvyl-6-hydroxy-3-cyclohexene-1-carboxylate <=> (1R,6R)-6-Hydroxy-2-succinylcyclohexa-2,4-diene-1-carboxylate. Reaction R08166. No gene is listed for this step.
4) (1R,6R)-6-Hydroxy-2-succinylcyclohexa-2,4-diene-1-carboxylate <=> 2-Succinylbenzoate. 2-Succinylbenzoate + H2O <=> (1R,6R)-6-Hydroxy-2-succinylcyclohexa-2,4-diene-1-carboxylate (R04031, EC 4.2.1.113). Catalysed by o-succinylbenzoate synthase: Syncc9902_2118.
5) 2-Succinylbenzoate <=> 2-Succinylbenzoyl-CoA. ATP + 2-Succinylbenzoate + CoA <=> AMP + Diphosphate + 2-Succinylbenzoyl-CoA (R04030, EC 6.2.1.26). Catalysed by o-succinylbenzoate---CoA ligase: Syncc9902_2117.
6) 2-Succinylbenzoyl-CoA <=> 1,4-Dihydroxy-2-naphthoyl-CoA. 2-Succinylbenzoyl-CoA <=> 1,4-Dihydroxy-2-naphthoyl-CoA + H2O (R07263, EC 4.1.3.36). Catalysed by naphthoate synthase: Syncc9902_1333.
7) 1,4-Dihydroxy-2-naphthoyl-CoA <=> 1,4-Dihydroxy-2-naphthoate. 1,4-Dihydroxy-2-naphthoyl-CoA + H2O <=> 1,4-Dihydroxy-2-naphthoate + CoA (R07262, EC 3.1.2.28). Catalysed by 1,4-dihydroxy-2-naphthoyl-CoA hydrolase: Syncc9902_2116.
8) 1,4-Dihydroxy-2-naphthoate => 2-Carboxy-1,4-naphthoquinone. Reaction R12254. No gene is listed for this step.
9) 2-Carboxy-1,4-naphthoquinone + Phytyl diphosphate <=> 2-Phytyl-1,4-naphthoquinone. Phytyl diphosphate + 2-Carboxy-1,4-naphthoquinone <=> 2-Phytyl-1,4-naphthoquinone + Diphosphate + CO2 (R12255, EC 2.5.1.130). Catalysed by 2-carboxy-1,4-naphthoquinone phytyltransferase: Syncc9902_2119.
10) 2-Phytyl-1,4-naphthoquinone <=> Demethylphylloquinol. 2-Phytyl-1,4-naphthoquinone + NADPH + H+ <=> Demethylphylloquinol + NADP+ (R11061, EC 1.6.5.12). Catalysed by demethylphylloquinone reductase: Syncc9902_0383.
11) Demethylphylloquinol <=> Phylloquinol. Demethylphylloquinol + S-Adenosyl-L-methionine <=> Phylloquinol + S-Adenosyl-L-homocysteine (R04994, EC 2.1.1.329). Catalysed by demethylphylloquinol methyltransferase: Syncc9902_1570.

## Riboflavin biosynthesis, plants and bacteria, GTP => riboflavin/FMN/FAD (module M00125, partly present)
1) GTP <=> 2,5-Diamino-6-(5-phospho-D-ribosylamino)pyrimidin-4(3H)-one. GTP + 4 H2O <=> Formate + 2,5-Diamino-6-(5-phospho-D-ribosylamino)pyrimidin-4(3H)-one + 2 Orthophosphate (R00425, EC 3.5.4.25). Catalysed by 3,4-dihydroxy 2-butanone 4-phosphate synthase / GTP cyclohydrolase II: Syncc9902_1098.
2) 2,5-Diamino-6-(5-phospho-D-ribosylamino)pyrimidin-4(3H)-one <=> 5-Amino-6-(5'-phosphoribosylamino)uracil. 2,5-Diamino-6-(5-phospho-D-ribosylamino)pyrimidin-4(3H)-one + H2O <=> 5-Amino-6-(5'-phosphoribosylamino)uracil + Ammonia (R03459, EC 3.5.4.26). Catalysed by diaminohydroxyphosphoribosylaminopyrimidine deaminase / 5-amino-6-(5-phosphoribosylamino)uracil reductase: Syncc9902_1486.
3) 5-Amino-6-(5'-phosphoribosylamino)uracil <=> 5-Amino-6-(5'-phospho-D-ribitylamino)uracil. 5-Amino-6-(5'-phospho-D-ribitylamino)uracil + NADP+ <=> 5-Amino-6-(5'-phosphoribosylamino)uracil + NADPH + H+ (R03458, EC 1.1.1.193). Catalysed by diaminohydroxyphosphoribosylaminopyrimidine deaminase / 5-amino-6-(5-phosphoribosylamino)uracil reductase: Syncc9902_1486.
4) 5-Amino-6-(5'-phospho-D-ribitylamino)uracil <=> 5-Amino-6-(1-D-ribitylamino)uracil. Reaction R07280. No gene is listed for this step.
5) New starting compound: D-Ribulose 5-phosphate <=> L-3,4-Dihydroxybutan-2-one 4-phosphate. D-Ribulose 5-phosphate <=> L-3,4-Dihydroxybutan-2-one 4-phosphate + Formate (R07281, EC 4.1.99.12). Catalysed by 3,4-dihydroxy 2-butanone 4-phosphate synthase / GTP cyclohydrolase II: Syncc9902_1098.
6) 5-Amino-6-(1-D-ribitylamino)uracil + L-3,4-Dihydroxybutan-2-one 4-phosphate <=> 6,7-Dimethyl-8-(D-ribityl)lumazine. 5-Amino-6-(1-D-ribitylamino)uracil + L-3,4-Dihydroxybutan-2-one 4-phosphate <=> 6,7-Dimethyl-8-(D-ribityl)lumazine + 2 H2O + Orthophosphate (R04457, EC 2.5.1.78). Catalysed by 6,7-dimethyl-8-ribityllumazine synthase: Syncc9902_0103.
7) 6,7-Dimethyl-8-(D-ribityl)lumazine <=> Riboflavin. 2 6,7-Dimethyl-8-(D-ribityl)lumazine <=> Riboflavin + 5-Amino-6-(1-D-ribitylamino)uracil (R00066, EC 2.5.1.9). Catalysed by riboflavin synthase: Syncc9902_1758.
8) Riboflavin <=> FMN. ATP + Riboflavin <=> ADP + FMN (R00549, EC 2.7.1.26). Catalysed by riboflavin kinase / FMN adenylyltransferase: Syncc9902_1501.
9) FMN <=> FAD. ATP + FMN <=> Diphosphate + FAD (R00161, EC 2.7.7.2). Catalysed by riboflavin kinase / FMN adenylyltransferase: Syncc9902_1501.

## Photorespiration (module M00532, partly present)
1) D-Ribulose 1,5-bisphosphate <=> 2-Phosphoglycolate + 3-Phospho-D-glycerate. D-Ribulose 1,5-bisphosphate + Oxygen <=> 3-Phospho-D-glycerate + 2-Phosphoglycolate (R03140, EC 4.1.1.39). Catalysed by ribulose-bisphosphate carboxylase large chain: Syncc9902_1614; ribulose-bisphosphate carboxylase small chain: Syncc9902_1613.
2) 2-Phosphoglycolate <=> Glycolate. 2-Phosphoglycolate + H2O <=> Glycolate + Orthophosphate (R01334, EC 3.1.3.18). Catalysed by phosphoglycolate phosphatase: Syncc9902_1868.
3) Glycolate + Oxygen <=> Glyoxylate + Hydrogen peroxide (R00475, EC 1.1.3.15). Catalysed by glycolate dehydrogenase FAD-linked subunit: Syncc9902_1700; glycolate dehydrogenase FAD-binding subunit: Syncc9902_0187; glycolate dehydrogenase iron-sulfur subunit: Syncc9902_0189.
4) Hydrogen peroxide <=> Oxygen. Reaction R00009. No gene is listed for this step.
5) From the product of step 3: Glyoxylate + L-Glutamate <=> 2-Oxoglutarate + Glycine. Glycine + 2-Oxoglutarate <=> Glyoxylate + L-Glutamate (R00372, EC 2.6.1.44). Catalysed by alanine-glyoxylate transaminase / serine-glyoxylate transaminase / serine-pyruvate transaminase: Syncc9902_1263.
* Alternative to step 5: Glyoxylate => Glycine. L-Alanine + Glyoxylate <=> Pyruvate + Glycine (R00369, EC 2.6.1.44). Catalysed by alanine-glyoxylate transaminase / serine-glyoxylate transaminase / serine-pyruvate transaminase: Syncc9902_1263.
6) Glycine <=> L-Serine. 5,10-Methylenetetrahydrofolate + Glycine + H2O <=> Tetrahydrofolate + L-Serine (R00945, EC 2.1.2.1). Catalysed by glycine hydroxymethyltransferase: Syncc9902_2091.
7) L-Serine + Glyoxylate <=> Hydroxypyruvate + Glycine (R00588, EC 2.6.1.45). Catalysed by alanine-glyoxylate transaminase / serine-glyoxylate transaminase / serine-pyruvate transaminase: Syncc9902_1263.
8) Hydroxypyruvate <=> D-Glycerate. Reaction R01388 or R01392. No gene is listed for this step.
9) D-Glycerate <=> 3-Phospho-D-glycerate. ATP + D-Glycerate <=> ADP + 3-Phospho-D-glycerate (R01514, EC 2.7.1.31). Catalysed by D-glycerate 3-kinase: Syncc9902_1154.
10) From the product of step 7: Glycine <=> Ammonia. Glycine + Tetrahydrofolate + NAD+ <=> 5,10-Methylenetetrahydrofolate + Ammonia + CO2 + NADH + H+ (R01221, EC 1.4.1.27). Catalysed by glycine cleavage system P protein (glycine dehydrogenase): Syncc9902_2188; dihydrolipoyl dehydrogenase: Syncc9902_1530; glycine cleavage system T protein (aminomethyltransferase): Syncc9902_2232; glycine cleavage system H protein: Syncc9902_2189.

## C5 isoprenoid biosynthesis, non-mevalonate pathway (module M00096, partly present)
1) D-Glyceraldehyde 3-phosphate + Pyruvate <=> 1-Deoxy-D-xylulose 5-phosphate. Pyruvate + D-Glyceraldehyde 3-phosphate <=> 1-Deoxy-D-xylulose 5-phosphate + CO2 (R05636, EC 2.2.1.7). Catalysed by 1-deoxy-D-xylulose-5-phosphate synthase: Syncc9902_1069.
2) 1-Deoxy-D-xylulose 5-phosphate <=> 2-C-Methyl-D-erythritol 4-phosphate. 2-C-Methyl-D-erythritol 4-phosphate + NADP+ <=> 1-Deoxy-D-xylulose 5-phosphate + NADPH + H+ (R05688, EC 1.1.1.267). Catalysed by 1-deoxy-D-xylulose-5-phosphate reductoisomerase: Syncc9902_0689.
3) 2-C-Methyl-D-erythritol 4-phosphate <=> 4-(Cytidine 5'-diphospho)-2-C-methyl-D-erythritol. 2-C-Methyl-D-erythritol 4-phosphate + CTP <=> 4-(Cytidine 5'-diphospho)-2-C-methyl-D-erythritol + Diphosphate (R05633, EC 2.7.7.60). Catalysed by 2-C-methyl-D-erythritol 4-phosphate cytidylyltransferase: Syncc9902_1742.
4) 4-(Cytidine 5'-diphospho)-2-C-methyl-D-erythritol <=> 2-Phospho-4-(cytidine 5'-diphospho)-2-C-methyl-D-erythritol. 4-(Cytidine 5'-diphospho)-2-C-methyl-D-erythritol + ATP <=> 2-Phospho-4-(cytidine 5'-diphospho)-2-C-methyl-D-erythritol + ADP (R05634, EC 2.7.1.148). Catalysed by 4-diphosphocytidyl-2-C-methyl-D-erythritol kinase: Syncc9902_1282.
5) 2-Phospho-4-(cytidine 5'-diphospho)-2-C-methyl-D-erythritol <=> 2-C-Methyl-D-erythritol 2,4-cyclodiphosphate. Reaction R05637. No gene is listed for this step.
